Vitamin B2 metabolism in Mus musculus
Subsystem of Mus musculus (SchroederLabWSU/ecMMU1868-TPS), a genome-scale metabolic model of Mus musculus. It holds 13 reactions and 10 genes.

1. FAD diphosphatase, EC 3.6.1.18, 3.6.1.9
   Flavin Adenine Dinucleotide Oxidized + Water -> Adenosine Monophosphate + Flavin Mononucleotide + 2 Proton  (cytoplasm)
   Genes: Enpp1
   Rhea 13889, 13890; KEGG R00160; MetaNetX MNXR99209

2. Acid phosphatase (FMN), EC 3.1.3.102, 3.1.3.2
   Flavin Mononucleotide + Water -> Orthophosphate + Riboflavin  (cytoplasm)
   Genes: Acp1
   Rhea 35587, 35588; KEGG R00548; MetaNetX MNXR95393

3. Riboflavin kinase, EC 2.7.1.26
   Adenosine Triphosphate + Riboflavin -> Adenosine Diphosphate + Flavin Mononucleotide + Proton  (cytoplasm)
   Genes: Rfk
   Rhea 14357, 14358; KEGG R00549; MetaNetX MNXR103429

4. Acid phosphatase (FMN), EC 3.1.3.102, 3.1.3.2
   Flavin Mononucleotide + Water -> Orthophosphate + Riboflavin  (cytoplasm)
   Genes: Acp3
   Rhea 35587, 35588; KEGG R00548; MetaNetX MNXR95393

5. Acid phosphatase (FMN), EC 3.1.3.102, 3.1.3.2
   Flavin Mononucleotide + Water -> Orthophosphate + Riboflavin  (cytoplasm)
   Genes: Acp6
   Rhea 35587, 35588; KEGG R00548; MetaNetX MNXR95393

6. Acid phosphatase (FMN), EC 3.1.3.102, 3.1.3.2
   Flavin Mononucleotide + Water -> Orthophosphate + Riboflavin  (cytoplasm)
   Genes: Acp5
   Rhea 35587, 35588; KEGG R00548; MetaNetX MNXR95393

7. FMN adenylyltransferase, EC 2.7.7.2
   Adenosine Triphosphate + Flavin Mononucleotide + Proton -> Flavin Adenine Dinucleotide Oxidized + Diphosphate  (cytoplasm)
   Genes: Flad1
   Rhea 17237, 17238; KEGG R00161; MetaNetX MNXR95501

8. FAD diphosphatase, EC 3.6.1.18, 3.6.1.9
   Flavin Adenine Dinucleotide Oxidized + Water -> Adenosine Monophosphate + Flavin Mononucleotide + 2 Proton  (cytoplasm)
   Genes: Enpp3
   Rhea 13889, 13890; KEGG R00160; MetaNetX MNXR99209

9. FAD diphosphatase, EC 3.6.1.18, 3.6.1.9
   Flavin Adenine Dinucleotide Oxidized + Water -> Adenosine Monophosphate + Flavin Mononucleotide + 2 Proton  (extracellular)
   Genes: Enpp1
   Rhea 13889, 13890; KEGG R00160; MetaNetX MNXR99209

10. FAD reductase, EC 1.5.1.36, 1.5.1.37, 1.5.1.45
   Flavin Adenine Dinucleotide Oxidized + Proton + Nicotinamide Adenine Dinucleotide - Reduced -> Flavin Adenine Dinucleotide Reduced + Nicotinamide Adenine Dinucleotide  (cytoplasm)
   Rhea 30147, 30148; KEGG R09748; MetaNetX MNXR99215

11. FAD reductase, EC 1.5.1.30, 1.5.1.45
   Flavin Adenine Dinucleotide Oxidized + Proton + Nicotinamide Adenine Dinucleotide Phosphate - Reduced -> Flavin Adenine Dinucleotide Reduced + Nicotinamide Adenine Dinucleotide Phosphate  (cytoplasm)
   Genes: Blvrb
   Rhea 30151, 30152; KEGG R09520; MetaNetX MNXR99216

12. Ferroxidase, EC 1.16.3.1
   4 Iron (Fe2+) + 4 Proton + Oxygen -> 4 Iron (Fe3+) + 2 Water  (cytoplasm)
   Genes: Heph
   Rhea 11148, 11149; KEGG R00078; MetaNetX MNXR99561

13. Nicotinamide ribonucleotide phosphohydrolase, EC 3.1.3.-, 3.1.3.5
   Water + Nicotinamide Ribotide -> Orthophosphate + N-Ribosylnicotinamide  (cytoplasm)
   Rhea 30815, 30816; KEGG R02323; MetaNetX MNXR101970

Genes: Acp1, Acp3, Acp6, Acp5, Enpp1, Enpp3, Blvrb, Heph, Flad1, Rfk